997872.3 (emmamglass/ProbioticsAndWomensHealth): Fatty acid elongation
Organism: Atopobium minutum 10063974
7 reactions and 1 gene.
The model file names no subsystems; reactions are grouped by the subsystem or pathway that their identifiers have in BiGG, VMH, KEGG or MetaCyc, so a group may be only a fragment of its pathway.
Gene identifiers with a prefix, such as ols:Olsu_0283, appear to be sequence matches in KEGG and can belong to other species.

reaction | equation | compartment | EC | gene rule | PMID
3-Hydroxyacyl-Coa Dehydrogenase (C16:0) | 3-Oxopalmitoyl-CoA + NADH + H+ <=> (S)-3-Hydroxyhexadecanoyl-CoA + NAD | cytosol | 1.1.1.211, 1.1.1.35 | ols:Olsu_0283 | -
3-Hydroxyacyl-Coa Dehydrogenase (C8:0) | 3-Oxooctanoyl-CoA + NADH + H+ <=> (S)-Hydroxyoctanoyl-CoA + NAD | cytosol | 1.1.1.211, 1.1.1.35 | ols:Olsu_0283 | -
(3S)-3-Hydroxyacyl-CoA:NAD+ oxidoreductase | (S)-3-Hydroxyacyl-CoA + NAD <=> 3-Oxoacyl-CoA + NADH + H+ | cytosol | 1.1.1.-, 1.1.1.211, 1.1.1.35 | ols:Olsu_0283 | -
3-Hydroxyacyl-Coa Dehydrogenase (C10:0) | 3-Oxodecanoyl-CoA + NADH + H+ <=> (S)-Hydroxydecanoyl-CoA + NAD | cytosol | 1.1.1.211, 1.1.1.35 | ols:Olsu_0283 | -
3-Hydroxyacyl-Coa Dehydrogenase (C12:0) | 3-Oxododecanoyl-CoA + NADH + H+ <=> (S)-3-Hydroxydodecanoyl-CoA + NAD | cytosol | 1.1.1.211, 1.1.1.35 | ols:Olsu_0283 | -
3-Hydroxyacyl-Coa Dehydrogenase (C6:0) | 3-Oxohexanoyl-CoA + NADH + H+ <=> (S)-Hydroxyhexanoyl-CoA + NAD | cytosol | 1.1.1.211, 1.1.1.35 | ols:Olsu_0283 | -
3-Hydroxyacyl-Coa Dehydrogenase (C14:0) | 3-Oxotetradecanoyl-CoA + NADH + H+ <=> (S)-3-Hydroxytetradecanoyl-CoA + NAD | cytosol | 1.1.1.211, 1.1.1.35 | ols:Olsu_0283 | -